# Histidine metabolism - Bacillus sp. 275
KEGG pathway bazs00340
Organism: Bacillus sp. 275 (Prokaryotes > Bacteria > Bacilli > Bacillus)
Derived from the reference map by orthology, which does not show that the pathway is active here.
Class: Metabolism > Amino acid metabolism

## Histidine biosynthesis, PRPP => histidine (module M00026, complete in this genome)
(1) 5-Phospho-alpha-D-ribose 1-diphosphate <=> 1-(5-Phospho-D-ribosyl)-ATP. 1-(5-Phospho-D-ribosyl)-ATP + Diphosphate <=> ATP + 5-Phospho-alpha-D-ribose 1-diphosphate (R01071, EC 2.4.2.17). Catalysed by ATP phosphoribosyltransferase: BZ167_12755; ATP phosphoribosyltransferase regulatory subunit: BZ167_12750.
(2) 1-(5-Phospho-D-ribosyl)-ATP => Phosphoribosyl-AMP. 1-(5-Phospho-D-ribosyl)-ATP + H2O <=> Phosphoribosyl-AMP + Diphosphate (R04035, EC 3.6.1.31). Catalysed by phosphoribosyl-AMP cyclohydrolase / phosphoribosyl-ATP pyrophosphohydrolase: BZ167_12785.
(3) Phosphoribosyl-AMP => 5-(5-Phospho-D-ribosylaminoformimino)-1-(5-phosphoribosyl)-imidazole-4-carboxamide. Phosphoribosyl-AMP + H2O <=> 5-(5-Phospho-D-ribosylaminoformimino)-1-(5-phosphoribosyl)-imidazole-4-carboxamide (R04037, EC 3.5.4.19). Catalysed by phosphoribosyl-AMP cyclohydrolase / phosphoribosyl-ATP pyrophosphohydrolase: BZ167_12785.
(4) 5-(5-Phospho-D-ribosylaminoformimino)-1-(5-phosphoribosyl)-imidazole-4-carboxamide <=> N-(5'-Phospho-D-1'-ribulosylformimino)-5-amino-1-(5''-phospho-D-ribosyl)-4-imidazolecarboxamide (R04640, EC 5.3.1.16). Catalysed by phosphoribosylformimino-5-aminoimidazole carboxamide ribotide isomerase: BZ167_12775.
(5) N-(5'-Phospho-D-1'-ribulosylformimino)-5-amino-1-(5''-phospho-D-ribosyl)-4-imidazolecarboxamide => D-erythro-1-(Imidazol-4-yl)glycerol 3-phosphate. N-(5'-Phospho-D-1'-ribulosylformimino)-5-amino-1-(5''-phospho-D-ribosyl)-4-imidazolecarboxamide + L-Glutamine <=> D-erythro-1-(Imidazol-4-yl)glycerol 3-phosphate + 1-(5'-Phosphoribosyl)-5-amino-4-imidazolecarboxamide + L-Glutamate (R04558, EC 4.3.2.10). Catalysed by imidazole glycerol-phosphate synthase subunit HisF: BZ167_12780; imidazole glycerol-phosphate synthase subunit HisH: BZ167_12770.
(6) D-erythro-1-(Imidazol-4-yl)glycerol 3-phosphate => 3-(Imidazol-4-yl)-2-oxopropyl phosphate. D-erythro-1-(Imidazol-4-yl)glycerol 3-phosphate <=> 3-(Imidazol-4-yl)-2-oxopropyl phosphate + H2O (R03457, EC 4.2.1.19). Catalysed by imidazoleglycerol-phosphate dehydratase: BZ167_12765.
(7) 3-(Imidazol-4-yl)-2-oxopropyl phosphate <=> L-Histidinol phosphate. L-Histidinol phosphate + 2-Oxoglutarate <=> 3-(Imidazol-4-yl)-2-oxopropyl phosphate + L-Glutamate (R03243, EC 2.6.1.9). Catalysed by histidinol-phosphate aminotransferase: BZ167_18720.
(8) L-Histidinol phosphate => L-Histidinol. L-Histidinol phosphate + H2O <=> L-Histidinol + Orthophosphate (R03013, EC 3.1.3.15). Catalysed by histidinol-phosphatase (PHP family): BZ167_15710.
(9) L-Histidinol => L-Histidinal. L-Histidinol + NAD+ <=> L-Histidinal + NADH + H+ (R03012, EC 1.1.1.23). Catalysed by histidinol dehydrogenase: BZ167_12760.
(10) L-Histidinal => L-Histidine. L-Histidinal + H2O + NAD+ <=> L-Histidine + NADH + H+ (R01163, EC 1.1.1.23). Catalysed by histidinol dehydrogenase: BZ167_12760.

## Histidine degradation, histidine => N-formiminoglutamate => glutamate (module M00045, complete in this genome)
(1) L-Histidine => Urocanate. L-Histidine <=> Urocanate + Ammonia (R01168, EC 4.3.1.3). Catalysed by histidine ammonia-lyase: BZ167_10600.
(2) Urocanate => 4-Imidazolone-5-propanoate. 4-Imidazolone-5-propanoate <=> Urocanate + H2O (R02914, EC 4.2.1.49). Catalysed by urocanate hydratase: BZ167_10595.
(3) 4-Imidazolone-5-propanoate => N-Formimino-L-glutamate. 4-Imidazolone-5-propanoate + H2O <=> N-Formimino-L-glutamate (R02288, EC 3.5.2.7). Catalysed by imidazolonepropionase: BZ167_10590.
(4) N-Formimino-L-glutamate => N-Formyl-L-glutamate. Reaction R02286. No gene is listed for this step.
(5) N-Formyl-L-glutamate => L-Glutamate. Reaction R00525. No gene is listed for this step.
* Alternative to steps 4-5: N-Formimino-L-glutamate => L-Glutamate. N-Formimino-L-glutamate + H2O <=> L-Glutamate + Formamide (R02285, EC 3.5.3.8). Catalysed by formiminoglutamase: BZ167_10585.

## Further reactions
* Imidazole-4-acetaldehyde => Imidazole-4-acetate. Imidazole-4-acetaldehyde + NAD+ + H2O <=> Imidazole-4-acetate + NADH + H+ (R04065, EC 1.2.1.3). Catalysed by aldehyde dehydrogenase (NAD+): BZ167_10365, BZ167_15680, BZ167_19505.

## Modules complete in this genome
* Histidine biosynthesis, PRPP => histidine (M00026)
* Histidine degradation, histidine => N-formiminoglutamate => glutamate (M00045)
